One subsystem of SRR9222356.asm1 (Gibbons-Lab/2021_microbiome_course_data), a genome-scale metabolic model of an organism or community that the file does not name: 4 reactions and 5 genes.
The model file names no subsystems; reactions are grouped by the subsystem or pathway that their identifiers have in BiGG, VMH, KEGG or MetaCyc, so a group may be only a fragment of its pathway.

reaction | equation | compartment | EC | gene rule | PMID
FMN reductase  NADPH dependent | FMN C17H19N4O9P + H+ + Nicotinamide adenine dinucleotide phosphate - reduced => Flavin mononucleotide reduced C17H21N4O9P + Nicotinamide adenine dinucleotide phosphate | cytosol | - | - | -
Menaquinol oxidase  71 protons | 2 H+ [cytosol] + Menaquinol 7 [cytosol] + 0.5 O2 [cytosol] => H2O [cytosol] + 2 H+ [extracellular space] + Menaquinone 7 [cytosol] | several | - | k79_18_95 and k79_18_96 | -
NADH dehydrogenase  Menaquinone 7  no proton | H+ + Menaquinone 7 + Nicotinamide adenine dinucleotide - reduced => Menaquinol 7 + Nicotinamide adenine dinucleotide | cytosol | - | k79_75_78 | -
Nitrate reductase | 2 H+ [cytosol] + Menaquinol 7 [cytosol] + Nitrate [cytosol] => H2O [cytosol] + 2 H+ [extracellular space] + Menaquinone 7 [cytosol] + Nitrite [cytosol] | several | - | k79_26_16 or (k79_18_86 and k79_26_16) | -

Subsystem: Membrane bioenergetics